Lactobacillus rhamnosus CRL1505 (Tjmoutinho/Lactobacillus): Glycerolipid metabolism
Organism: Lacticaseibacillus rhamnosus
3 reactions and 6 genes.
The model file names no subsystems; reactions are grouped by the subsystem or pathway that their identifiers have in BiGG, VMH, KEGG or MetaCyc, so a group may be only a fragment of its pathway.

- NAD + Glycerol <-> NADH + H+ + Glycerone in the cytosol. glycerol:NAD+ 2-oxidoreductase (EC 1.1.1.6), encoded by 1286405_._4_._peg_._2027 or 1286405_._4_._peg_._2027.
- ATP + Glycerol <-> ADP + H+ + Glycerol-3-phosphate in the cytosol. ATP:glycerol 3-phosphotransferase (EC 2.7.1.30), encoded by 1286405_._4_._peg_._1775 or 1286405_._4_._peg_._2682.
- NAD + Glycerol <-> NADH + H+ + D-Glyceraldehyde in the cytosol. Glycerol:NAD+ oxidoreductase (EC 1.1.1.-, 1.1.1.1, 1.1.1.21), encoded by 1286405_._4_._peg_._1797 or 1286405_._4_._peg_._2801 or 1286405_._4_._peg_._3105.

Genes: 1286405_._4_._peg_._2027, 1286405_._4_._peg_._1775, 1286405_._4_._peg_._2682, 1286405_._4_._peg_._1797, 1286405_._4_._peg_._2801, 1286405_._4_._peg_._3105